Cardiolipin Biosynthesis CL(i-15:0/i-15:0/i-18:0/19:0) (SMP0436641, PW451979)

Organism: Homo sapiens
Category: Metabolite Pathway / Metabolic

Description:
Cardiolipin (CL) is an important component of the inner mitochondrial membrane where it constitutes about 20% of the total lipid composition. It is essential for the optimal function of numerous enzymes that are involved in mitochondrial energy metabolism (Wikipedia). Cardiolipin biosynthesis occurs mainly in the mitochondria, but there also exists an alternative synthesis route for CDP-diacylglycerol that takes place in the endoplasmic reticulum. This second route may supplement this pathway. All membrane-localized enzymes are coloured dark green in the image. First, dihydroxyacetone phosphate (or glycerone phosphate) from glycolysis is used by the cytosolic enzyme glycerol-3-phosphate dehydrogenase [NAD(+)] to synthesize sn-glycerol 3-phosphate. Second, the mitochondrial outer membrane enzyme glycerol-3-phosphate acyltransferase esterifies an acyl-group to the sn-1 position of sn-glycerol 3-phosphate to form 1-acyl-sn-glycerol 3-phosphate (lysophosphatidic acid or LPA). Third, the enzyme 1-acyl-sn-glycerol-3-phosphate acyltransferase converts LPA into phosphatidic acid (PA or 1,2-diacyl-sn-glycerol 3-phosphate) by esterifying an acyl-group to the sn-2 position of the glycerol backbone. PA is then transferred to the inner mitochondrial membrane to continue cardiolipin synthesis. Fourth, magnesium-dependent phosphatidate cytidylyltransferase catalyzes the conversion of PA into CDP-diacylglycerol. Fifth, CDP-diacylglycerol--glycerol-3-phosphate 3-phosphatidyltransferase synthesizes phosphatidylglycerophosphate (PGP). Sixth, phosphatidylglycerophosphatase and protein-tyrosine phosphatase dephosphorylates PGP to form phosphatidylglycerol (PG). Last, cardiolipin synthase catalyzes the synthesis of cardiolipin by transferring a phosphatidyl group from a second CDP-diacylglycerol to PG. It requires a divalent metal cation cofactor.

Proteins:
Glycerol-3-phosphate dehydrogenase [NAD(+)], cytoplasmic (GPD1, P21695); 1-Acyl-sn-glycerol-3-phosphate acyltransferase epsilon (AGPAT5, Q9NUQ2); Phosphatidate cytidylyltransferase 2 (CDS2, O95674); CDP-diacylglycerol--glycerol-3-phosphate 3-phosphatidyltransferase, mitochondrial (PGS1, Q32NB8); Phosphatidylglycerophosphatase and protein-tyrosine phosphatase 1 (PTPMT1, Q8WUK0); Cardiolipin synthase (CRLS1, Q9UJA2); Glycerol-3-phosphate acyltransferase

Genes in the diagram:
GPAM

Metabolites:
CDP-DG(i-15:0/i-15:0); Coenzyme A; Cytidine monophosphate; Cytidine triphosphate; Dihydroxyacetone phosphate; Glycerol 3-phosphate; Hydrogen Ion; Isopentadecanoyl-CoA; LysoPA(i-15:0/0:0); NAD; NADH; PA(i-15:0/i-15:0); PG(16:0/16:0); Phosphate; Pyrophosphate; Water

Reactions among these elements:
1. Dihydroxyacetone phosphate + NADH => Glycerol 3-phosphate + NAD; enzyme: Glycerol-3-phosphate dehydrogenase [NAD(+)], cytoplasmic (GPD1)
2. Isopentadecanoyl-CoA + Glycerol 3-phosphate => Coenzyme A + LysoPA(i-15:0/0:0); enzyme: Glycerol-3-phosphate acyltransferase

References:
PMID 16678169, PMID 21173190, PMID 22409430, PMID 16460752, PMID 24549054, PMID 7772607, PMID 14702039, PMID 17974005